AGORA2 Staphylococcus aureus M0154: Aminosugar metabolism
Organism: Staphylococcus aureus M0154
13 reactions and 16 genes.

- N-acetylneuraminate → N-acetyl-D-mannosamine + Pyruvate in the cytosol. N-Acetylneuraminate lyase (EC 4.1.3.3), encoded by UG7_RS09555.
- N-acetyl-D-mannosamine + ATP → N-acetyl-D-mannosamine 6-phosphate(2-) + ADP + H+ in the cytosol. N-Acetyl-D-Mannosamine Kinase (EC 2.7.1.60), encoded by UG7_RS09560.
- N-acetyl-D-mannosamine 6-phosphate(2-) ⇌ N-acetyl-D-glucosamine 6-phosphate(2-) in the cytosol. N-acetylmannosamine 6-phosphate epimerase (EC 5.1.3.9), encoded by UG7_RS09570.
- N-acetyl-D-glucosamine 6-phosphate(2-) + H2O → Acetate + D-Glucosamine 6-phosphate in the cytosol. N-Acetylglucosamine-6-Phosphate Deacetylase (EC 3.5.1.25), encoded by UG7_RS11515.
- D-Glucosamine 6-phosphate + H2O → D-Fructose 6-phosphate + Ammonium in the cytosol. Glucosamine-6-Phosphate Deaminase (EC 3.5.99.6), encoded by UG7_RS10875.
- D-Fructose 6-phosphate + L-glutamine → D-Glucosamine 6-phosphate + L-glutamate in the cytosol. Glutamine-Fructose-6-Phosphate Transaminase (EC 2.6.1.16), encoded by 1158512.3.2094.peg.
- H2O + UDP-N-acetyl-alpha-D-glucosamine(2-) ⇌ N-acetyl-D-mannosamine + H+ + UDP in the cytosol. UDP-N-acetyl-D-glucosamine 2-epimerase (Hydrolysis) (EC 3.2.1.183, 5.1.3.14, 5.1.3.7), encoded by UG7_RS08770 or UG7_RS08815 or UG7_RS05150.
- N-Acetyl-D-glucosamine 1-phosphate + H+ + UTP → Diphosphate + UDP-N-acetyl-alpha-D-glucosamine(2-) in the cytosol. UDP-N-Acetylglucosamine Diphosphorylase (EC 2.7.7.23), encoded by 1158512.3.443_5_4.peg.
- UDP-N-acetyl-alpha-D-glucosamine(2-) ⇌ UDP-N-acetyl-D-mannosamine in the cytosol. UDP-N-acetylglucosamine 2-epimerase (EC 5.1.3.14), encoded by UG7_RS05150 or UG7_RS08815 or UG7_RS08770.
- UDP-N-acetyl-D-mannosamine + Undecaprenyl diphospho N-acetyl-glucosamine ⇌ N-Acetyl-beta-D-mannosaminyl-1,4-N-acetyl-D- glucosaminyldiphosphoundecaprenol + H+ + UDP in the cytosol. beta-1,4-N-acetylmannosaminyltransferase (EC 2.4.1.187), encoded by UG7_RS11195.
- H2O + 2 NAD+ + UDP-N-acetyl-D-mannosamine → 3 H+ + 2 NADH + UDP-N-acetyl-D-mannosaminouronate in the cytosol. UDP-N-acetyl-D-mannosamine oxidoreductase (EC 1.1.1.336), encoded by UG7_RS08810.
- UDP-N-acetyl-alpha-D-glucosamine(2-) ⇌ UDP-N-acetyl-D-galactosamine(2-) in the cytosol. UDP-N-Acetylglucosamine 4-Epimerase (EC 5.1.3.7), encoded by UG7_RS08630 or UG7_RS08805.
- Phosphoenolpyruvate + UDP-N-acetyl-alpha-D-glucosamine(2-) ⇌ phosphate + UDP-N-acetyl-3-O-(1-carboxyvinyl)-D-glucosamine in the cytosol. UDP-N-acetylglucosamine 1-carboxyvinyltransferase (EC 2.5.1.7), encoded by UG7_RS05095 or UG7_RS05215.

Genes: UG7_RS09555, UG7_RS11515, UG7_RS09570, UG7_RS09560, UG7_RS10875, 1158512.3.2094.peg, UG7_RS11195, UG7_RS08810, UG7_RS05150, UG7_RS08815, UG7_RS08770, UG7_RS08630, UG7_RS08805, UG7_RS05095, UG7_RS05215, 1158512.3.443_5_4.peg